# Metabolic pathways - Brevibacillus sedimenti (part 4 of 7)
KEGG pathway ased01100
Organism: Brevibacillus sedimenti (Prokaryotes > Bacteria > Bacilli > Brevibacillus)
Genes are placed on KEGG's reference pathway by orthology. The organism may not use every step.
Only part of this genome's gene assignments is listed here.

## Riboflavin biosynthesis, plants and bacteria, GTP => riboflavin/FMN/FAD (module M00125, partly present)
2) 2,5-Diamino-6-(5-phospho-D-ribosylamino)pyrimidin-4(3H)-one <=> 5-Amino-6-(5'-phosphoribosylamino)uracil. 2,5-Diamino-6-(5-phospho-D-ribosylamino)pyrimidin-4(3H)-one + H2O <=> 5-Amino-6-(5'-phosphoribosylamino)uracil + Ammonia (R03459, EC 3.5.4.26). Catalysed by diaminohydroxyphosphoribosylaminopyrimidine deaminase / 5-amino-6-(5-phosphoribosylamino)uracil reductase: ribD (IRT44_02150).
3) 5-Amino-6-(5'-phosphoribosylamino)uracil <=> 5-Amino-6-(5'-phospho-D-ribitylamino)uracil. 5-Amino-6-(5'-phospho-D-ribitylamino)uracil + NADP+ <=> 5-Amino-6-(5'-phosphoribosylamino)uracil + NADPH + H+ (R03458, EC 1.1.1.193). Catalysed by diaminohydroxyphosphoribosylaminopyrimidine deaminase / 5-amino-6-(5-phosphoribosylamino)uracil reductase: ribD.
4) 5-Amino-6-(5'-phospho-D-ribitylamino)uracil <=> 5-Amino-6-(1-D-ribitylamino)uracil. Reaction R07280.
5) New starting compound: D-Ribulose 5-phosphate <=> L-3,4-Dihydroxybutan-2-one 4-phosphate. D-Ribulose 5-phosphate <=> L-3,4-Dihydroxybutan-2-one 4-phosphate + Formate (R07281, EC 4.1.99.12). Catalysed by 3,4-dihydroxy 2-butanone 4-phosphate synthase / GTP cyclohydrolase II: IRT44_02140.
6) 5-Amino-6-(1-D-ribitylamino)uracil + L-3,4-Dihydroxybutan-2-one 4-phosphate <=> 6,7-Dimethyl-8-(D-ribityl)lumazine. 5-Amino-6-(1-D-ribitylamino)uracil + L-3,4-Dihydroxybutan-2-one 4-phosphate <=> 6,7-Dimethyl-8-(D-ribityl)lumazine + 2 H2O + Orthophosphate (R04457, EC 2.5.1.78). Catalysed by 6,7-dimethyl-8-ribityllumazine synthase: IRT44_02135.
7) 6,7-Dimethyl-8-(D-ribityl)lumazine <=> Riboflavin. 2 6,7-Dimethyl-8-(D-ribityl)lumazine <=> Riboflavin + 5-Amino-6-(1-D-ribitylamino)uracil (R00066, EC 2.5.1.9). Catalysed by riboflavin synthase: IRT44_02145.
8) Riboflavin <=> FMN. ATP + Riboflavin <=> ADP + FMN (R00549, EC 2.7.1.26). Catalysed by riboflavin kinase / FMN adenylyltransferase: IRT44_16215.
9) FMN <=> FAD. ATP + FMN <=> Diphosphate + FAD (R00161, EC 2.7.7.2). Catalysed by riboflavin kinase / FMN adenylyltransferase: IRT44_16215.

## C5 isoprenoid biosynthesis, non-mevalonate pathway (module M00096, partly present)
1) D-Glyceraldehyde 3-phosphate + Pyruvate <=> 1-Deoxy-D-xylulose 5-phosphate. Pyruvate + D-Glyceraldehyde 3-phosphate <=> 1-Deoxy-D-xylulose 5-phosphate + CO2 (R05636, EC 2.2.1.7). Catalysed by 1-deoxy-D-xylulose-5-phosphate synthase: IRT44_13775.
2) 1-Deoxy-D-xylulose 5-phosphate <=> 2-C-Methyl-D-erythritol 4-phosphate. 2-C-Methyl-D-erythritol 4-phosphate + NADP+ <=> 1-Deoxy-D-xylulose 5-phosphate + NADPH + H+ (R05688, EC 1.1.1.267). Catalysed by 1-deoxy-D-xylulose-5-phosphate reductoisomerase: IRT44_16285.
3) 2-C-Methyl-D-erythritol 4-phosphate <=> 4-(Cytidine 5'-diphospho)-2-C-methyl-D-erythritol. 2-C-Methyl-D-erythritol 4-phosphate + CTP <=> 4-(Cytidine 5'-diphospho)-2-C-methyl-D-erythritol + Diphosphate (R05633, EC 2.7.7.60). Catalysed by 2-C-methyl-D-erythritol 4-phosphate cytidylyltransferase: ispD (IRT44_06170).
4) 4-(Cytidine 5'-diphospho)-2-C-methyl-D-erythritol <=> 2-Phospho-4-(cytidine 5'-diphospho)-2-C-methyl-D-erythritol. 4-(Cytidine 5'-diphospho)-2-C-methyl-D-erythritol + ATP <=> 2-Phospho-4-(cytidine 5'-diphospho)-2-C-methyl-D-erythritol + ADP (R05634, EC 2.7.1.148). Catalysed by 4-diphosphocytidyl-2-C-methyl-D-erythritol kinase: IRT44_05645.
5) 2-Phospho-4-(cytidine 5'-diphospho)-2-C-methyl-D-erythritol <=> 2-C-Methyl-D-erythritol 2,4-cyclodiphosphate. 2-Phospho-4-(cytidine 5'-diphospho)-2-C-methyl-D-erythritol <=> 2-C-Methyl-D-erythritol 2,4-cyclodiphosphate + CMP (R05637, EC 4.6.1.12). Catalysed by 2-C-methyl-D-erythritol 2,4-cyclodiphosphate synthase: IRT44_06175.
6) 2-C-Methyl-D-erythritol 2,4-cyclodiphosphate <=> 1-Hydroxy-2-methyl-2-butenyl 4-diphosphate. 2-C-Methyl-D-erythritol 2,4-cyclodiphosphate + 2 Reduced ferredoxin <=> 1-Hydroxy-2-methyl-2-butenyl 4-diphosphate + H2O + 2 Oxidized ferredoxin (R08689, EC 1.17.7.1). Catalysed by (E)-4-hydroxy-3-methylbut-2-enyl-diphosphate synthase: ispG (IRT44_16275). Alternatively: 1-Hydroxy-2-methyl-2-butenyl 4-diphosphate + H2O + Oxidized flavodoxin <=> 2-C-Methyl-D-erythritol 2,4-cyclodiphosphate + Reduced flavodoxin (R10859, EC 1.17.7.3). Catalysed by (E)-4-hydroxy-3-methylbut-2-enyl-diphosphate synthase: ispG.
7) 1-Hydroxy-2-methyl-2-butenyl 4-diphosphate <=> Isopentenyl diphosphate. Reaction R05884.
8) Isopentenyl diphosphate <=> Dimethylallyl diphosphate (R01123, EC 5.3.3.2). Catalysed by isopentenyl-diphosphate Delta-isomerase: IRT44_14265.

## Thiamine biosynthesis, prokaryotes, AIR (+ DXP/glycine) => TMP/TPP (module M00895, partly present)
1) Sulfur-carrier protein <=> Adenylyl-[sulfur-carrier protein]. Reaction R07459.
2) Adenylyl-[sulfur-carrier protein] <=> Thiocarboxy-[sulfur-carrier protein]. [Enzyme]-S-sulfanylcysteine + Adenylyl-[sulfur-carrier protein] + Reduced acceptor <=> AMP + Thiocarboxy-[sulfur-carrier protein] + [Enzyme]-cysteine + Acceptor (R07461, EC 2.8.1.4). Catalysed by tRNA uracil 4-sulfurtransferase: thiI (IRT44_00530).
3) New starting compound: Glycine <=> Iminoglycine. Glycine + Oxygen <=> Iminoglycine + Hydrogen peroxide (R07463, EC 1.4.3.19). Catalysed by glycine oxidase: thiO (IRT44_08625), thiO (IRT44_16795).
4) 1-Deoxy-D-xylulose 5-phosphate + Iminoglycine + Thiocarboxy-[sulfur-carrier protein] <=> 2-[(2R,5Z)-2-Carboxy-4-methylthiazol-5(2H)-ylidene]ethyl phosphate. 1-Deoxy-D-xylulose 5-phosphate + Iminoglycine + Thiocarboxy-[sulfur-carrier protein] <=> 2-[(2R,5Z)-2-Carboxy-4-methylthiazol-5(2H)-ylidene]ethyl phosphate + Sulfur-carrier protein + 2 H2O (R10247, EC 2.8.1.10). Catalysed by thiazole synthase: IRT44_15315.
5) 2-[(2R,5Z)-2-Carboxy-4-methylthiazol-5(2H)-ylidene]ethyl phosphate <=> 2-(2-Carboxy-4-methylthiazol-5-yl)ethyl phosphate (R09977, EC 5.3.99.10). Catalysed by thiazole tautomerase (transcriptional regulator TenI): IRT44_15490.
6) New starting compound: Aminoimidazole ribotide <=> 4-Amino-2-methyl-5-(phosphooxymethyl)pyrimidine. Aminoimidazole ribotide + S-Adenosyl-L-methionine <=> 4-Amino-2-methyl-5-(phosphooxymethyl)pyrimidine + 5'-Deoxyadenosine + L-Methionine + Formate + CO (R03472, EC 4.1.99.17). Catalysed by phosphomethylpyrimidine synthase: thiC (IRT44_17570).
7) 4-Amino-2-methyl-5-(phosphooxymethyl)pyrimidine <=> 4-Amino-5-hydroxymethyl-2-methylpyrimidine diphosphate. Reaction R04509 (thiD), as in step 3 of module M00899.
8) 4-Amino-5-hydroxymethyl-2-methylpyrimidine diphosphate + 2-(2-Carboxy-4-methylthiazol-5-yl)ethyl phosphate <=> Thiamin monophosphate. 4-Amino-5-hydroxymethyl-2-methylpyrimidine diphosphate + 2-(2-Carboxy-4-methylthiazol-5-yl)ethyl phosphate <=> Thiamin monophosphate + Diphosphate + CO2 (R10712, EC 2.5.1.3). Catalysed by thiamine-phosphate pyrophosphorylase: IRT44_15485.
9) Thiamin monophosphate <=> Thiamin diphosphate. ATP + Thiamin monophosphate <=> ADP + Thiamin diphosphate (R00617, EC 2.7.4.16). Catalysed by thiamine-monophosphate kinase: thiL (IRT44_07390).

## Cobalamin biosynthesis, aerobic, uroporphyrinogen III => precorrin 2 => cobyrinate a,c-diamide (module M00925, partly present)
1) Uroporphyrinogen III <=> Precorrin 2. Reaction R03194 (cobA, IRT44_11390), as in step 1 of module M00924.
2) Precorrin 2 <=> Precorrin 3A. S-Adenosyl-L-methionine + Precorrin 2 <=> S-Adenosyl-L-homocysteine + Precorrin 3A + H+ (R03948, EC 2.1.1.130). Catalysed by precorrin-2/cobalt-factor-2 C20-methyltransferase: cobI.
3) Precorrin 3A <=> Precorrin 3B. Reaction R05217.
4) Precorrin 3B <=> Precorrin 4. Reaction R05180.
5) Precorrin 4 <=> Precorrin 5. S-Adenosyl-L-methionine + Precorrin 4 <=> S-Adenosyl-L-homocysteine + Precorrin 5 (R05181, EC 2.1.1.133). Catalysed by precorrin-4/cobalt-precorrin-4 C11-methyltransferase: cobM.
6) Precorrin 5 <=> Precorrin 6X. Reaction R05219.
7) Precorrin 6X <=> Precorrin 6Y. Precorrin 6Y + NADP+ <=> Precorrin 6X + NADPH + H+ (R05150, EC 1.3.1.54). Catalysed by precorrin-6A/cobalt-precorrin-6A reductase: cobK.
8) Precorrin 6Y <=> Precorrin 8X. 2 S-Adenosyl-L-methionine + Precorrin 6Y <=> 2 S-Adenosyl-L-homocysteine + Precorrin 8X + CO2 (R05149, EC 2.1.1.132). Catalysed by precorrin-6B C5,15-methyltransferase / cobalt-precorrin-6B C5,C15-methyltransferase: cbiE.
9) Precorrin 8X <=> Hydrogenobyrinate (R05177, EC 5.4.99.61). Catalysed by precorrin-8X/cobalt-precorrin-8 methylmutase: IRT44_09820.
10) Hydrogenobyrinate <=> Hydrogenobyrinate a,c diamide. Hydrogenobyrinate + 2 L-Glutamine + 2 ATP + 2 H2O <=> Hydrogenobyrinate a,c diamide + 2 Orthophosphate + 2 L-Glutamate + 2 ADP (R05224, EC 6.3.5.9). Catalysed by cobyrinic acid a,c-diamide synthase: IRT44_09850.
11) Hydrogenobyrinate a,c diamide <=> Cob(II)yrinate a,c diamide. Reaction R05227.

## Tryptophan biosynthesis, chorismate => tryptophan (module M00023, partly present)
1) Chorismate <=> Anthranilate. Chorismate + Ammonia <=> Anthranilate + Pyruvate + H2O (R00985, EC 4.1.3.27). Catalysed by anthranilate synthase component I: trpE (IRT44_14430). Alternatively: Chorismate + L-Glutamine <=> Anthranilate + Pyruvate + L-Glutamate (R00986, EC 4.1.3.27). Catalysed by anthranilate synthase component I: trpE.
2) Anthranilate <=> N-(5-Phospho-D-ribosyl)anthranilate. N-(5-Phospho-D-ribosyl)anthranilate + Diphosphate <=> Anthranilate + 5-Phospho-alpha-D-ribose 1-diphosphate (R01073, EC 2.4.2.18). Catalysed by anthranilate phosphoribosyltransferase: IRT44_09990, trpD (IRT44_14435).
3) N-(5-Phospho-D-ribosyl)anthranilate <=> 1-(2-Carboxyphenylamino)-1-deoxy-D-ribulose 5-phosphate (R03509, EC 5.3.1.24). Catalysed by phosphoribosylanthranilate isomerase: IRT44_14445.
4) 1-(2-Carboxyphenylamino)-1-deoxy-D-ribulose 5-phosphate <=> Indoleglycerol phosphate. 1-(2-Carboxyphenylamino)-1-deoxy-D-ribulose 5-phosphate <=> Indoleglycerol phosphate + CO2 + H2O (R03508, EC 4.1.1.48). Catalysed by indole-3-glycerol phosphate synthase: trpC (IRT44_14440).
5) Indoleglycerol phosphate <=> L-Tryptophan. L-Serine + Indoleglycerol phosphate <=> L-Tryptophan + D-Glyceraldehyde 3-phosphate + H2O (R02722, EC 4.2.1.20). Catalysed by tryptophan synthase alpha chain: IRT44_14455; tryptophan synthase beta chain: trpB (IRT44_14450).

## De novo pyrimidine biosynthesis, glutamine (+ PRPP) => UMP (module M00051, partly present)
1) L-Glutamine <=> Carbamoyl phosphate. 2 ATP + L-Glutamine + HCO3- + H2O <=> 2 ADP + Orthophosphate + L-Glutamate + Carbamoyl phosphate (R00575, EC 6.3.5.5). Catalysed by carbamoyl-phosphate synthase large subunit: carB (IRT44_03560), carB (IRT44_18180); carbamoyl-phosphate synthase small subunit: IRT44_03565, carA (IRT44_18185).
2) Carbamoyl phosphate <=> N-Carbamoyl-L-aspartate. Carbamoyl phosphate + L-Aspartate <=> Orthophosphate + N-Carbamoyl-L-aspartate (R01397, EC 2.1.3.2). Catalysed by aspartate carbamoyltransferase catalytic subunit: IRT44_18195.
3) N-Carbamoyl-L-aspartate <=> (S)-Dihydroorotate. (S)-Dihydroorotate + H2O <=> N-Carbamoyl-L-aspartate (R01993, EC 3.5.2.3). Catalysed by dihydroorotase: IRT44_11080, IRT44_18190.
4) (S)-Dihydroorotate <=> Orotate. (S)-Dihydroorotate + Quinone <=> Orotate + Hydroquinone (R01868, EC 1.3.5.2). Catalysed by dihydroorotate dehydrogenase: IRT44_02635.
5) Orotate + 5-Phospho-alpha-D-ribose 1-diphosphate <=> Orotidine 5'-phosphate. Orotidine 5'-phosphate + Diphosphate <=> Orotate + 5-Phospho-alpha-D-ribose 1-diphosphate (R01870, EC 2.4.2.10). Catalysed by orotate phosphoribosyltransferase: IRT44_18170.
6) Orotidine 5'-phosphate <=> UMP. Orotidine 5'-phosphate <=> UMP + CO2 (R00965, EC 4.1.1.23). Catalysed by orotidine-5'-phosphate decarboxylase: pyrF (IRT44_18175).

## Leucine degradation, leucine => acetoacetate + acetyl-CoA (module M00036, partly present)
1) L-Leucine <=> 4-Methyl-2-oxopentanoate. L-Leucine + 2-Oxoglutarate <=> 4-Methyl-2-oxopentanoate + L-Glutamate (R01090, EC 2.6.1.42). Catalysed by branched-chain amino acid aminotransferase: IRT44_12170.
2) 4-Methyl-2-oxopentanoate + Enzyme N6-(lipoyl)lysine => [Dihydrolipoyllysine-residue (2-methylpropanoyl)transferase] S-(3-methylbutanoyl)dihydrolipoyllysine. 4-Methyl-2-oxopentanoate + Thiamin diphosphate <=> 3-Methyl-1-hydroxybutyl-ThPP + CO2 (R07601, EC 1.2.4.4). Catalysed by 2-oxoisovalerate dehydrogenase E1 component subunit alpha: IRT44_13890; 2-oxoisovalerate dehydrogenase E1 component subunit beta: IRT44_13895. Then: 3-Methyl-1-hydroxybutyl-ThPP + Enzyme N6-(lipoyl)lysine <=> [Dihydrolipoyllysine-residue (2-methylpropanoyl)transferase] S-(3-methylbutanoyl)dihydrolipoyllysine + Thiamin diphosphate (R07602, EC 1.2.4.4). Catalysed by 2-oxoisovalerate dehydrogenase E1 component subunit alpha: IRT44_13890; 2-oxoisovalerate dehydrogenase E1 component subunit beta: IRT44_13895.
3) [Dihydrolipoyllysine-residue (2-methylpropanoyl)transferase] S-(3-methylbutanoyl)dihydrolipoyllysine <=> 3-Methylbutanoyl-CoA + Enzyme N6-(dihydrolipoyl)lysine. 3-Methylbutanoyl-CoA + Enzyme N6-(dihydrolipoyl)lysine <=> CoA + [Dihydrolipoyllysine-residue (2-methylpropanoyl)transferase] S-(3-methylbutanoyl)dihydrolipoyllysine (R04097, EC 2.3.1.168). Catalysed by 2-oxoisovalerate dehydrogenase E2 component (dihydrolipoyl transacylase): IRT44_13900.
4) Enzyme N6-(dihydrolipoyl)lysine <=> Enzyme N6-(lipoyl)lysine. Reaction R07618 (lpdA), as in step 3 of module M00011.
5) From the product of step 3: 3-Methylbutanoyl-CoA <=> 3-Methylcrotonyl-CoA. Reaction R04095.
6) 3-Methylcrotonyl-CoA <=> 3-Methylglutaconyl-CoA. Reaction R04138.
7) 3-Methylglutaconyl-CoA <=> (S)-3-Hydroxy-3-methylglutaryl-CoA. Reaction R02085.
8) (S)-3-Hydroxy-3-methylglutaryl-CoA <=> Acetoacetate. (S)-3-Hydroxy-3-methylglutaryl-CoA <=> Acetyl-CoA + Acetoacetate (R01360, EC 4.1.3.4). Catalysed by hydroxymethylglutaryl-CoA lyase: IRT44_02175, IRT44_18555.

## Methylcitrate cycle (module M00982, partly present)
1) Oxaloacetate + Propanoyl-CoA <=> 2-Methylcitrate. Reaction R00931.
2) 2-Methylcitrate <=> 2-Methyl-trans-aconitate. Reaction R11263.
3) 2-Methyl-trans-aconitate <=> (Z)-But-2-ene-1,2,3-tricarboxylate. Reaction R11264.
4) (Z)-But-2-ene-1,2,3-tricarboxylate <=> (2S,3R)-3-Hydroxybutane-1,2,3-tricarboxylate. (2S,3R)-3-Hydroxybutane-1,2,3-tricarboxylate <=> (Z)-But-2-ene-1,2,3-tricarboxylate + H2O (R04425, EC 4.2.1.99). Catalysed by aconitate hydratase A / 2-methylisocitrate dehydratase: acnA.
5) (2S,3R)-3-Hydroxybutane-1,2,3-tricarboxylate <=> Succinate. (2S,3R)-3-Hydroxybutane-1,2,3-tricarboxylate <=> Pyruvate + Succinate (R00409, EC 4.1.3.30). Catalysed by isocitrate/methylisocitrate lyase: aceA.
6) Succinate <=> Fumarate. Reaction R02164 (sdhA, sdhB), as in step 5 of module M00011.
7) Fumarate <=> (S)-Malate. Reaction R01082 (IRT44_13020, IRT44_09955, IRT44_09960, fumC), as in step 6 of module M00011.
8) (S)-Malate <=> Oxaloacetate. Reaction R00342 (mdh), as in step 7 of module M00011. Alternatively: Reaction R00361 (IRT44_04890), as in step 7 of module M00011.

## NAD biosynthesis, tryptophan => quinolinate => NAD (module M00912, partly present)
1) L-Tryptophan <=> L-Formylkynurenine. Reaction R00678.
2) L-Formylkynurenine <=> L-Kynurenine. L-Formylkynurenine + H2O <=> Formate + L-Kynurenine (R01959, EC 3.5.1.9). Catalysed by arylformamidase: IRT44_16895.
3) L-Kynurenine <=> 3-Hydroxy-L-kynurenine. Reaction R01960.
4) 3-Hydroxy-L-kynurenine <=> 3-Hydroxyanthranilate. Reaction R02668.
5) 3-Hydroxyanthranilate <=> 2-Amino-3-carboxymuconate semialdehyde. 3-Hydroxyanthranilate + Oxygen <=> 2-Amino-3-carboxymuconate semialdehyde (R02665, EC 1.13.11.6). Catalysed by 3-hydroxyanthranilate 3,4-dioxygenase: IRT44_17650.
6) 2-Amino-3-carboxymuconate semialdehyde <=> Quinolinate. Quinolinate + H2O <=> 2-Amino-3-carboxymuconate semialdehyde (R04293). Non-enzymatic.
7) Quinolinate <=> Nicotinate D-ribonucleotide. Reaction R03348 (nadC), as in step 3 of module M00115.
8) Nicotinate D-ribonucleotide <=> Deamino-NAD+. Reaction R03005 (IRT44_12235), as in step 4 of module M00115.
9) Deamino-NAD+ <=> NAD+. Reaction R00189 (nadE), as in step 5 of module M00115.

## Menaquinone biosynthesis, futalosine pathway (module M00930, partly present)
1) Chorismate <=> 3-[(1-Carboxyvinyl)oxy]benzoate. Chorismate <=> 3-[(1-Carboxyvinyl)oxy]benzoate + H2O (R10666, EC 4.2.1.151). Catalysed by chorismate dehydratase: IRT44_14390.
2) 3-[(1-Carboxyvinyl)oxy]benzoate <=> 6-Amino-6-deoxyfutalosine. S-Adenosyl-L-methionine + 3-[(1-Carboxyvinyl)oxy]benzoate + H2O <=> 6-Amino-6-deoxyfutalosine + L-Methionine + HCO3- (R10667, EC 2.5.1.120). Catalysed by aminodeoxyfutalosine synthase: mqnE (IRT44_01985).
3) 6-Amino-6-deoxyfutalosine <=> Futalosine. Reaction R10695.
4) Futalosine <=> Dehypoxanthine futalosine. Futalosine + H2O <=> Dehypoxanthine futalosine + Hypoxanthine (R08587, EC 3.2.2.26). Catalysed by futalosine hydrolase: IRT44_08840.
5) Dehypoxanthine futalosine <=> Cyclic dehypoxanthine futalosine. Dehypoxanthine futalosine + S-Adenosyl-L-methionine <=> Cyclic dehypoxanthine futalosine + 5'-Deoxyadenosine + L-Methionine (R08588, EC 1.21.98.1). Catalysed by cyclic dehypoxanthinyl futalosine synthase: mqnC (IRT44_10670).
6) Cyclic dehypoxanthine futalosine <=> 1,4-Dihydroxy-6-naphthoate. Cyclic dehypoxanthine futalosine <=> 1,4-Dihydroxy-6-naphthoate + Glycerone (R08589, EC 4.1.99.29). Catalysed by 5,8-dihydroxy-2-naphthoate synthase: IRT44_08845.

## Tryptophan metabolism, tryptophan => kynurenine => 2-aminomuconate (module M00038, partly present)
1) L-Tryptophan <=> L-Formylkynurenine. Reaction R00678.
2) L-Formylkynurenine <=> L-Kynurenine. Reaction R01959 (IRT44_16895), as in step 2 of module M00912.
3) L-Kynurenine <=> 3-Hydroxy-L-kynurenine. Reaction R01960.
4) 3-Hydroxy-L-kynurenine <=> 3-Hydroxyanthranilate. Reaction R02668.
5) 3-Hydroxyanthranilate <=> 2-Amino-3-carboxymuconate semialdehyde. Reaction R02665 (IRT44_17650), as in step 5 of module M00912.
6) 2-Amino-3-carboxymuconate semialdehyde <=> 2-Aminomuconate semialdehyde. 2-Amino-3-carboxymuconate semialdehyde <=> 2-Aminomuconate semialdehyde + CO2 (R04323, EC 4.1.1.45). Catalysed by aminocarboxymuconate-semialdehyde decarboxylase: IRT44_17645.
7) 2-Aminomuconate semialdehyde <=> 2-Aminomuconate. 2-Aminomuconate semialdehyde + NAD+ + H2O <=> 2-Aminomuconate + H+ + NADH (R03889, EC 1.2.1.32). Catalysed by aminomuconate-semialdehyde/2-hydroxymuconate-6-semialdehyde dehydrogenase: IRT44_17635.

## Cysteine biosynthesis, methionine => cysteine (module M00609, partly present)
1) L-Methionine <=> S-Adenosyl-L-methionine. Reaction R00177 (IRT44_03765), as in step 1 of module M00034.
2) S-Adenosyl-L-methionine <=> S-Adenosyl-L-homocysteine. Reaction R10404.
3) S-Adenosyl-L-homocysteine <=> S-Ribosyl-L-homocysteine. S-Adenosyl-L-homocysteine + H2O <=> S-Ribosyl-L-homocysteine + Adenine (R00194, EC 3.2.2.9). Catalysed by adenosylhomocysteine nucleosidase: IRT44_00730, IRT44_06120.
4) S-Ribosyl-L-homocysteine <=> L-Homocysteine. Reaction R01291.
5) L-Homocysteine <=> L-Cystathionine. O-Acetyl-L-serine + L-Homocysteine <=> L-Cystathionine + Acetate (R10305, EC 2.5.1.134). Catalysed by cystathionine beta-synthase (O-acetyl-L-serine): cysK (IRT44_02025).
6) L-Cystathionine <=> L-Cysteine. L-Cystathionine + H2O <=> L-Cysteine + Ammonia + 2-Oxobutanoate (R01001, EC 4.4.1.1). Catalysed by cystathionine gamma-lyase / homocysteine desulfhydrase: IRT44_02020.

## Adenine ribonucleotide degradation, AMP => Urate (module M00958, partly present)
1) AMP <=> IMP. Reaction R00181.
2) IMP <=> Inosine. IMP + H2O <=> Inosine + Orthophosphate (R01126, EC 3.1.3.5). Catalysed by 5'/3'-nucleotidase: surE (IRT44_00110); 5'-nucleotidase / UDP-sugar diphosphatase: IRT44_11430.
3) From the substrate of step 1: AMP <=> Adenosine. AMP + H2O <=> Adenosine + Orthophosphate (R00183, EC 3.1.3.5). Catalysed by 5'/3'-nucleotidase: surE; 5'-nucleotidase / UDP-sugar diphosphatase: IRT44_11430.
4) Adenosine <=> Inosine. Adenosine + H2O <=> Inosine + Ammonia (R01560, EC 3.5.4.4). Catalysed by purine-nucleoside/S-methyl-5'-thioadenosine phosphorylase / adenosine deaminase: pgeF.
5) Inosine <=> Hypoxanthine. Inosine + Orthophosphate <=> Hypoxanthine + alpha-D-Ribose 1-phosphate (R01863, EC 2.4.2.1). Catalysed by purine-nucleoside phosphorylase: IRT44_13975; purine-nucleoside phosphorylase: deoD (IRT44_15105); purine-nucleoside/S-methyl-5'-thioadenosine phosphorylase / adenosine deaminase: pgeF.
6) Hypoxanthine <=> Xanthine. Reaction R01768 or R01769.
7) Xanthine <=> Urate. Reaction R02103 or R02107.

## Phenylalanine biosynthesis, chorismate => phenylpyruvate => phenylalanine (module M00024, partly present)
1) Chorismate <=> Prephenate (R01715, EC 5.4.99.5). Catalysed by chorismate mutase: aroH (IRT44_14425); chorismate mutase: IRT44_11650; 3-deoxy-7-phosphoheptulonate synthase / chorismate mutase: IRT44_00745.
2) Prephenate <=> Phenylpyruvate. Prephenate <=> Phenylpyruvate + H2O + CO2 (R01373, EC 4.2.1.51). Catalysed by prephenate dehydratase: pheA (IRT44_11670).
3) Phenylpyruvate <=> L-Phenylalanine. L-Phenylalanine + 2-Oxoglutarate <=> Phenylpyruvate + L-Glutamate (R00694, EC 2.6.1.9). Catalysed by histidinol-phosphate aminotransferase: IRT44_14460.

## GABA (gamma-Aminobutyrate) shunt (module M00027, partly present)
1) L-Glutamate <=> 4-Aminobutanoate. Reaction R00261.
2) 4-Aminobutanoate <=> Succinate semialdehyde. 4-Aminobutanoate + 2-Oxoglutarate <=> Succinate semialdehyde + L-Glutamate (R01648, EC 2.6.1.19). Catalysed by 4-aminobutyrate aminotransferase: IRT44_08385; 4-aminobutyrate aminotransferase / (S)-3-amino-2-methylpropionate transaminase / 5-aminovalerate transaminase: gabT (IRT44_11045).
3) Succinate semialdehyde <=> Succinate. Succinate semialdehyde + NAD+ + H2O <=> Succinate + NADH + H+ (R00713, EC 1.2.1.16). Catalysed by succinate-semialdehyde dehydrogenase / glutarate-semialdehyde dehydrogenase: IRT44_12945. Alternatively: Succinate semialdehyde + NADP+ + H2O <=> Succinate + NADPH + H+ (R00714, EC 1.2.1.16, 1.2.1.79). Catalysed by succinate-semialdehyde dehydrogenase / glutarate-semialdehyde dehydrogenase: IRT44_12945.

## Coenzyme M biosynthesis (module M00358, partly present)
1) Phosphoenolpyruvate <=> (2R)-O-Phospho-3-sulfolactate. (2R)-O-Phospho-3-sulfolactate <=> Sulfite + Phosphoenolpyruvate (R07476, EC 4.4.1.19). Catalysed by phosphosulfolactate synthase: IRT44_13665.
2) (2R)-O-Phospho-3-sulfolactate <=> (2R)-3-Sulfolactate. (2R)-O-Phospho-3-sulfolactate + H2O <=> (2R)-3-Sulfolactate + Orthophosphate (R05789, EC 3.1.3.71). Catalysed by 2-phosphosulfolactate phosphatase: IRT44_13660, IRT44_15185.
3) (2R)-3-Sulfolactate <=> 3-Sulfopyruvate. (2R)-3-Sulfolactate + NAD+ <=> 3-Sulfopyruvate + NADH + H+ (R07136, EC 1.1.1.37). Catalysed by malate dehydrogenase: mdh.
4) 3-Sulfopyruvate <=> Sulfoacetaldehyde. Reaction R05774.
5) Sulfoacetaldehyde <=> Coenzyme M. Reaction R09153.

## C1-unit interconversion, prokaryotes (module M00140, partly present)
1) Tetrahydrofolate <=> 5,10-Methylenetetrahydrofolate. 5,10-Methylenetetrahydrofolate + Glycine + H2O <=> Tetrahydrofolate + L-Serine (R00945, EC 2.1.2.1). Catalysed by glycine hydroxymethyltransferase: IRT44_04185.
2) 5,10-Methylenetetrahydrofolate <=> 5,10-Methenyltetrahydrofolate. 5,10-Methylenetetrahydrofolate + NADP+ <=> 5,10-Methenyltetrahydrofolate + NADPH (R01220, EC 1.5.1.5). Catalysed by methylenetetrahydrofolate dehydrogenase (NADP+) / methenyltetrahydrofolate cyclohydrolase: folD (IRT44_13755).
3) 5,10-Methenyltetrahydrofolate <=> 10-Formyltetrahydrofolate. 5,10-Methenyltetrahydrofolate + H2O <=> 10-Formyltetrahydrofolate + H+ (R01655, EC 3.5.4.9). Catalysed by methylenetetrahydrofolate dehydrogenase (NADP+) / methenyltetrahydrofolate cyclohydrolase: folD.
4) 10-Formyltetrahydrofolate <=> Tetrahydrofolate. Reaction R00943.

## Histidine degradation, histidine => N-formiminoglutamate => glutamate (module M00045, partly present)
1) L-Histidine <=> Urocanate. Reaction R01168.
2) Urocanate <=> 4-Imidazolone-5-propanoate. 4-Imidazolone-5-propanoate <=> Urocanate + H2O (R02914, EC 4.2.1.49). Catalysed by urocanate hydratase: hutU (IRT44_08310).
3) 4-Imidazolone-5-propanoate <=> N-Formimino-L-glutamate. 4-Imidazolone-5-propanoate + H2O <=> N-Formimino-L-glutamate (R02288, EC 3.5.2.7). Catalysed by imidazolonepropionase: IRT44_08315.
4) N-Formimino-L-glutamate <=> N-Formyl-L-glutamate. Reaction R02286.
5) N-Formyl-L-glutamate <=> L-Glutamate. Reaction R00525.
Alternative to steps 4-5: N-Formimino-L-glutamate <=> L-Glutamate. N-Formimino-L-glutamate + H2O <=> L-Glutamate + Formamide (R02285, EC 3.5.3.8). Catalysed by formiminoglutamase: IRT44_08305.

## Biotin biosynthesis, pimeloyl-ACP/CoA => biotin (module M00123, partly present)
1) Pimeloyl-[acyl-carrier protein] <=> 8-Amino-7-oxononanoate. Reaction R10124.
2) New starting compound: Pimeloyl-CoA <=> 8-Amino-7-oxononanoate. Reaction R03210.
3) 8-Amino-7-oxononanoate <=> 7,8-Diaminononanoate. S-Adenosyl-L-methionine + 8-Amino-7-oxononanoate <=> S-Adenosyl-4-methylthio-2-oxobutanoate + 7,8-Diaminononanoate (R03231, EC 2.6.1.62). Catalysed by adenosylmethionine---8-amino-7-oxononanoate aminotransferase: bioA (IRT44_04155).
4) 7,8-Diaminononanoate <=> Dethiobiotin. ATP + 7,8-Diaminononanoate + CO2 <=> ADP + Orthophosphate + Dethiobiotin (R03182, EC 6.3.3.3). Catalysed by dethiobiotin synthetase: bioD (IRT44_04150).
5) Dethiobiotin <=> Biotin. Dethiobiotin + Sulfur donor + 2 S-Adenosyl-L-methionine + 2 e- + 2 H+ <=> Biotin + 2 L-Methionine + 2 5'-Deoxyadenosine (R01078, EC 2.8.1.6). Catalysed by biotin synthase: bioB (IRT44_04145).

## Assimilatory sulfate reduction, sulfate => H2S (module M00176, partly present)
1) Sulfate <=> Adenylyl sulfate. ATP + Sulfate <=> Diphosphate + Adenylyl sulfate (R00529, EC 2.7.7.4). Catalysed by sulfate adenylyltransferase: sat (IRT44_00970), sat (IRT44_10710).
2) Adenylyl sulfate <=> 3'-Phosphoadenylyl sulfate. ATP + Adenylyl sulfate <=> ADP + 3'-Phosphoadenylyl sulfate (R00509, EC 2.7.1.25). Catalysed by adenylylsulfate kinase: cysC (IRT44_00965).
3) 3'-Phosphoadenylyl sulfate <=> Sulfite. Thioredoxin + 3'-Phosphoadenylyl sulfate <=> Thioredoxin disulfide + Sulfite + Adenosine 3',5'-bisphosphate (R02021, EC 1.8.4.8). Catalysed by phosphoadenosine phosphosulfate reductase: IRT44_00975, IRT44_10705.
4) Sulfite <=> Hydrogen sulfide. Reaction R00858 or R00859.

## Isoleucine biosynthesis, pyruvate => 2-oxobutanoate (module M00535, partly present)
1) Pyruvate <=> (R)-2-Methylmalate. Reaction R07399.
2) (R)-2-Methylmalate <=> 2-Methylmaleate. (R)-2-Methylmalate <=> 2-Methylmaleate + H2O (R03896, EC 4.2.1.35). Catalysed by 3-isopropylmalate/(R)-2-methylmalate dehydratase large subunit: leuC; 3-isopropylmalate/(R)-2-methylmalate dehydratase small subunit: leuD.
3) 2-Methylmaleate <=> D-erythro-3-Methylmalate. 2-Methylmaleate + H2O <=> D-erythro-3-Methylmalate (R03898, EC 4.2.1.35). Catalysed by 3-isopropylmalate/(R)-2-methylmalate dehydratase large subunit: leuC; 3-isopropylmalate/(R)-2-methylmalate dehydratase small subunit: leuD.
4) D-erythro-3-Methylmalate <=> 2-Oxobutanoate. 2-Oxobutanoate + CO2 + NADH + H+ <=> D-erythro-3-Methylmalate + NAD+ (R00994, EC 1.1.1.85). Catalysed by 3-isopropylmalate dehydrogenase: leuB.

## Betaine degradation, bacteria, betaine => pyruvate (module M00975, partly present)
1) Betaine <=> N,N-Dimethylglycine. Reaction R13016.
2) N,N-Dimethylglycine <=> Sarcosine. Reaction R01564 or R01565 or R13028.
3) Sarcosine <=> Glycine. Sarcosine + H2O + Oxygen <=> Glycine + Formaldehyde + Hydrogen peroxide (R00610, EC 1.5.3.1). Catalysed by sarcosine oxidase: solA (IRT44_08470).
4) Glycine <=> L-Serine. Reaction R00945 (IRT44_04185), as in step 1 of module M00140.
5) L-Serine <=> Pyruvate. L-Serine <=> Pyruvate + Ammonia (R00220, EC 4.3.1.17, 4.3.1.19). Catalysed by L-serine dehydratase: IRT44_15355, sdaAA (IRT44_17900), sdaAB (IRT44_17905); threonine dehydratase: ilvA (IRT44_08885).

## Assimilatory nitrate reduction, nitrate => ammonia (module M00531, partly present)
1) Nitrate <=> Nitrite. Nitrite + Acceptor + H2O <=> Nitrate + Reduced acceptor (R00798, EC 1.7.99.-). Catalysed by nitrate reductase / nitrite oxidoreductase, alpha subunit: IRT44_09295; nitrate reductase / nitrite oxidoreductase, beta subunit: narH (IRT44_09300); nitrate reductase gamma subunit: narI (IRT44_09310).
2) Nitrite <=> Ammonia. Ammonia + 2 H2O + 6 Oxidized ferredoxin <=> Nitrite + 6 Reduced ferredoxin + 6 H+ (R00790, EC 1.7.7.1). Catalysed by ferredoxin-nitrite reductase: IRT44_00990.

## Guanine ribonucleotide degradation, GMP => Urate (module M00959, partly present)
1) GMP <=> Guanosine. GMP + H2O <=> Guanosine + Orthophosphate (R01227, EC 3.1.3.5). Catalysed by 5'/3'-nucleotidase: surE; 5'-nucleotidase / UDP-sugar diphosphatase: IRT44_11430.
2) Guanosine <=> Guanine. Guanosine + Orthophosphate <=> Guanine + alpha-D-Ribose 1-phosphate (R02147, EC 2.4.2.1). Catalysed by purine-nucleoside phosphorylase: IRT44_13975; purine-nucleoside phosphorylase: deoD; purine-nucleoside/S-methyl-5'-thioadenosine phosphorylase / adenosine deaminase: pgeF.
3) Guanine <=> Xanthine. Reaction R01676.
4) Xanthine <=> Urate. Reaction R02103 or R02107.

## Further reactions
3-Hydroxypropionyl-CoA <=> Propenoyl-CoA. 3-Hydroxypropionyl-CoA <=> Propenoyl-CoA + H2O (R03045, EC 4.2.1.116). Catalysed by 3-hydroxypropionyl-coenzyme A dehydratase: IRT44_18580.
Propanoyl-CoA <=> (S)-Methylmalonyl-CoA. ATP + Propanoyl-CoA + HCO3- <=> ADP + Orthophosphate + (S)-Methylmalonyl-CoA (R01859, EC 6.4.1.3). Catalysed by propionyl-CoA carboxylase beta subunit: IRT44_13920.
(R)-Methylmalonyl-CoA <=> Succinyl-CoA (R00833, EC 5.4.99.2). Catalysed by methylmalonyl-CoA mutase, N-terminal domain: IRT44_13910; methylmalonyl-CoA mutase, C-terminal domain: mce (IRT44_13915).
3-Oxo-OPC8-CoA <=> OPC6-CoA. OPC6-CoA + Acetyl-CoA <=> CoA + 3-Oxo-OPC8-CoA (R07891, EC 2.3.1.16). Catalysed by acetyl-CoA acyltransferase: IRT44_02505.
3-Oxo-OPC6-CoA <=> OPC4-CoA. OPC4-CoA + Acetyl-CoA <=> CoA + 3-Oxo-OPC6-CoA (R07895, EC 2.3.1.16). Catalysed by acetyl-CoA acyltransferase: IRT44_02505.
3-Oxo-OPC4-CoA <=> (+)-7-Isojasmonic acid CoA. (+)-7-Isojasmonic acid CoA + Acetyl-CoA <=> CoA + 3-Oxo-OPC4-CoA (R07899, EC 2.3.1.16). Catalysed by acetyl-CoA acyltransferase: IRT44_02505.
Pyruvate <=> Oxaloacetate. ATP + Pyruvate + HCO3- <=> ADP + Orthophosphate + Oxaloacetate (R00344, EC 6.4.1.1). Catalysed by pyruvate carboxylase: IRT44_00335.
2-Oxoglutarate <=> L-Glutamate. L-Glutamate + NADP+ + H2O <=> 2-Oxoglutarate + Ammonia + NADPH + H+ (R00248, EC 1.4.1.13, 1.4.1.3). Catalysed by glutamate dehydrogenase (NAD(P)+): IRT44_17080; glutamate synthase (NADPH) large chain: IRT44_09060.
D-Erythrose 4-phosphate + Glycerone phosphate <=> Sedoheptulose 1,7-bisphosphate. Sedoheptulose 1,7-bisphosphate <=> Glycerone phosphate + D-Erythrose 4-phosphate (R01829, EC 4.1.2.13). Catalysed by fructose-bisphosphate aldolase, class II: fba.
